One subsystem of Lactobacillus plantarum strain RI-265 (Tjmoutinho/Lactobacillus), a genome-scale metabolic model of Lactiplantibacillus plantarum: 14 reactions and 21 genes.
The model file names no subsystems; reactions are grouped by the subsystem or pathway that their identifiers have in BiGG, VMH, KEGG or MetaCyc, so a group may be only a fragment of its pathway.

1. ATP:D-ribose 5-phosphotransferase, EC 2.7.1.15
   ATP + D-Ribose ⇌ ADP + H+ + ribose-5-phosphate  (cytosol)
   Genes: 1590_._622_._peg_._1453 or 1590_._622_._peg_._581

2. ATP:D-ribose-5-phosphate diphosphotransferase, EC 2.7.6.1
   ATP + ribose-5-phosphate ⇌ AMP + H+ + PRPP  (cytosol)
   Genes: 1590_._622_._peg_._1911 or 1590_._622_._peg_._294

3. Sedoheptulose-7-phosphate:D-glyceraldehyde-3-phosphate glycolaldehyde transferase, EC 2.2.1.1
   Glyceraldehyde3-phosphate + Sedoheptulose7-phosphate ⇌ ribose-5-phosphate + D-Xylulose5-phosphate  (cytosol)
   Genes: 1590_._622_._peg_._3155 or 1590_._622_._peg_._517

4. D-Ribose 1,5-phosphomutase, EC 5.4.2.2, 5.4.2.7
   Ribose 1-phosphate ⇌ ribose-5-phosphate  (cytosol)
   Genes: 1590_._622_._peg_._1378 or 1590_._622_._peg_._1406

5. D-Ribulose-5-phosphate 3-epimerase, EC 5.1.3.1
   D-Ribulose5-phosphate ⇌ D-Xylulose5-phosphate  (cytosol)
   Genes: 1590_._622_._peg_._2430 or 1590_._622_._peg_._2855

6. D-Xylulose 5-phosphate D-glyceraldehyde-3-phosphate-lyase (adding phosphate; acetyl-phosphate-forming), EC 4.1.2.22, 4.1.2.9
   Phosphate + D-Xylulose5-phosphate → H2O + Glyceraldehyde3-phosphate + Acetylphosphate  (cytosol)
   Genes: 1590_._622_._peg_._2665 or 1590_._622_._peg_._3143

7. 2-dehydro-3-deoxy-D-gluconate-6-phosphate D-glyceraldehyde-3-phosphate-lyase, EC 4.1.2.-, 4.1.2.14
   2-Keto-3-deoxy-6-phosphogluconate ⇌ Pyruvate + Glyceraldehyde3-phosphate  (cytosol)
   Genes: 1590_._622_._peg_._1945 and 1590_._622_._peg_._1945

8. sedoheptulose-7-phosphate:D-glyceraldehyde-3-phosphate glyceronetransferase, EC 2.2.1.2
   Glyceraldehyde3-phosphate + Sedoheptulose7-phosphate ⇌ D-fructose-6-phosphate + D-Erythrose4-phosphate  (cytosol)
   Genes: 1590_._622_._peg_._229 or 1590_._622_._peg_._3154

9. ATP:2-dehydro-3-deoxy-D-gluconate 6-phosphotransferase, EC 2.7.1.178, 2.7.1.45
   ATP + 2-keto-3-deoxygluconate ⇌ ADP + H+ + 2-Keto-3-deoxy-6-phosphogluconate  (cytosol)
   Genes: 1590_._622_._peg_._1337

10. Deoxyribokinase, EC 2.7.1.15
   ADP + H+ + deoxyribose-5-phosphate ⇌ ATP + Thyminose  (cytosol)
   Genes: 1590_._622_._peg_._1453 or 1590_._622_._peg_._581

11. ATP:D-Gluconate 6-phosphotransferase, EC 2.7.1.12
   ATP + GLCN ⇌ ADP + H+ + 6-Phospho-D-gluconate  (cytosol)
   Genes: 1590_._622_._peg_._1838 or 1590_._622_._peg_._1838

12. 6-Phospho-D-gluconate:NADP+ 2-oxidoreductase (decarboxylating), EC 1.1.1.351, 1.1.1.44
   NADP + 6-Phospho-D-gluconate → NADPH + CO2 + D-Ribulose5-phosphate  (cytosol)
   Genes: 1590_._622_._peg_._1837 or 1590_._622_._peg_._2784

13. beta-D-Glucose-6-phosphate:NADP+ 1-oxoreductase, EC 1.1.1.49
   NADP + beta-D-Glucose 6-phosphate ⇌ NADPH + H+ + 6-phospho-D-glucono-1-5-lactone  (cytosol)
   Genes: 1590_._622_._peg_._2647

14. 6-Phospho-D-glucono-1,5-lactone lactonohydrolase, EC 3.1.1.31
   H2O + 6-phospho-D-glucono-1-5-lactone → H+ + 6-Phospho-D-gluconate  (cytosol)
   Genes: 1590_._622_._peg_._1866

Subsystem: Pentose phosphate pathway